L-lysine biosynthesis III in an organism or community that the file does not name
Subsystem of E_rectale_ATCC33656 (cumbof/muODE), a genome-scale metabolic model of an organism or community that the file does not name. It holds 6 reactions and 5 genes.

- H+ + meso-2,6-Diaminopimelate => CO2 + L-Lysine in the cytosol. meso-2,6-diaminoheptanedioate carboxy-lyase (L-lysine-forming) (EC 4.1.1.20), no gene assigned.
- ATP + L-Aspartate <=> ADP + 4-Phospho-L-aspartate in the cytosol. ATP:L-aspartate 4-phosphotransferase (EC 2.7.2.4), encoded by NC_012781_1_2474.
- Phosphate + NADP + L-Aspartate4-semialdehyde <=> H+ + NADPH + 4-Phospho-L-aspartate in the cytosol. L-Aspartate-4-semialdehyde:NADP+ oxidoreductase (phosphorylating) (EC 1.2.1.11), encoded by NC_012781_1_1911.
- Pyruvate + L-Aspartate4-semialdehyde => H2O + H+ + (2S,4S)-4-Hydroxy-2,3,4,5-tetrahydrodipicolinate in the cytosol. L-Aspartate-4-semialdehyde hydro-lyase (adding pyruvate and cyclizing) (EC 4.3.3.7), encoded by NC_012781_1_1288 or NC_012781_1_2241.
- H+ + NADH + (2S,4S)-4-Hydroxy-2,3,4,5-tetrahydrodipicolinate => H2O + NAD + tetrahydrodipicolinate in the cytosol. 2,3,4,5-Tetrahydrodipicolinate:NAD+ oxidoreductase (EC 1.17.1.8), encoded by NC_012781_1_2240.
- H+ + NADPH + (2S,4S)-4-Hydroxy-2,3,4,5-tetrahydrodipicolinate => H2O + NADP + tetrahydrodipicolinate in the cytosol. 2,3,4,5-Tetrahydrodipicolinate:NADP+ oxidoreductase (EC 1.17.1.8), encoded by NC_012781_1_2240.